Pathway: Fatty acid metabolism - Nocardioides anomalus
KEGG pathway nano01212
Organism: Nocardioides anomalus (Prokaryotes > Bacteria > Actinomycetota > Nocardioides)
Projected from a reference pathway through KEGG orthologs, so not all of it need apply to this organism.
Only part of this genome's gene assignments is listed here.
Class: Pathway map

beta-Oxidation (module M00087, partly present):
(1) Palmitoyl-CoA => trans-Hexadec-2-enoyl-CoA. Palmitoyl-CoA + FAD <=> trans-Hexadec-2-enoyl-CoA + FADH2 (R01279, EC 1.3.3.6, 1.3.8.7, 1.3.8.8). Catalysed by acyl-CoA oxidase: G5V58_24700; acyl-CoA dehydrogenase: G5V58_02175, G5V58_02330, G5V58_03215, G5V58_04880, G5V58_10700, G5V58_19010, G5V58_19105, G5V58_21885; long-chain-acyl-CoA dehydrogenase: G5V58_03050.
(2) trans-Hexadec-2-enoyl-CoA <=> (S)-3-Hydroxyhexadecanoyl-CoA. (S)-3-Hydroxyhexadecanoyl-CoA <=> trans-Hexadec-2-enoyl-CoA + H2O (R04738, EC 4.2.1.17). Catalysed by enoyl-CoA hydratase: G5V58_14230, G5V58_15160.
(3) (S)-3-Hydroxyhexadecanoyl-CoA <=> 3-Oxopalmitoyl-CoA. Reaction R04737.
(4) 3-Oxopalmitoyl-CoA <=> Tetradecanoyl-CoA + Acetyl-CoA. Tetradecanoyl-CoA + Acetyl-CoA <=> CoA + 3-Oxopalmitoyl-CoA (R03991, EC 2.3.1.16). Catalysed by acetyl-CoA acyltransferase: G5V58_09840, G5V58_09910, G5V58_19080, G5V58_19185, G5V58_22635.
(5) Tetradecanoyl-CoA => trans-Tetradec-2-enoyl-CoA. Tetradecanoyl-CoA + FAD <=> trans-Tetradec-2-enoyl-CoA + FADH2 (R03990, EC 1.3.3.6, 1.3.8.7, 1.3.8.8). Catalysed by acyl-CoA oxidase: G5V58_24700; acyl-CoA dehydrogenase: G5V58_02175, G5V58_02330, G5V58_03215, G5V58_04880, G5V58_10700, G5V58_19010, G5V58_19105, G5V58_21885; long-chain-acyl-CoA dehydrogenase: G5V58_03050.
(6) trans-Tetradec-2-enoyl-CoA <=> (S)-3-Hydroxytetradecanoyl-CoA. (S)-3-Hydroxytetradecanoyl-CoA <=> trans-Tetradec-2-enoyl-CoA + H2O (R04740, EC 4.2.1.17). Catalysed by enoyl-CoA hydratase: G5V58_14230, G5V58_15160.
(7) (S)-3-Hydroxytetradecanoyl-CoA <=> 3-Oxotetradecanoyl-CoA. Reaction R04739.
(8) 3-Oxotetradecanoyl-CoA <=> Lauroyl-CoA + Acetyl-CoA. Lauroyl-CoA + Acetyl-CoA <=> CoA + 3-Oxotetradecanoyl-CoA (R03858, EC 2.3.1.16). Catalysed by acetyl-CoA acyltransferase: G5V58_09840, G5V58_09910, G5V58_19080, G5V58_19185, G5V58_22635.
(9) Lauroyl-CoA => 2-trans-Dodecenoyl-CoA. Lauroyl-CoA + FAD <=> 2-trans-Dodecenoyl-CoA + FADH2 (R03857, EC 1.3.3.6, 1.3.8.7, 1.3.8.8). Catalysed by acyl-CoA oxidase: G5V58_24700; acyl-CoA dehydrogenase: G5V58_02175, G5V58_02330, G5V58_03215, G5V58_04880, G5V58_10700, G5V58_19010, G5V58_19105, G5V58_21885; long-chain-acyl-CoA dehydrogenase: G5V58_03050.
(10) 2-trans-Dodecenoyl-CoA <=> (S)-3-Hydroxydodecanoyl-CoA. (S)-3-Hydroxydodecanoyl-CoA <=> 2-trans-Dodecenoyl-CoA + H2O (R04170, EC 4.2.1.17). Catalysed by enoyl-CoA hydratase: G5V58_14230, G5V58_15160.
(11) (S)-3-Hydroxydodecanoyl-CoA <=> 3-Oxododecanoyl-CoA. Reaction R04741.
(12) 3-Oxododecanoyl-CoA <=> Decanoyl-CoA + Acetyl-CoA. Decanoyl-CoA + Acetyl-CoA <=> CoA + 3-Oxododecanoyl-CoA (R04742, EC 2.3.1.16). Catalysed by acetyl-CoA acyltransferase: G5V58_09840, G5V58_09910, G5V58_19080, G5V58_19185, G5V58_22635.
(13) Decanoyl-CoA => trans-Dec-2-enoyl-CoA. Decanoyl-CoA + FAD <=> trans-Dec-2-enoyl-CoA + FADH2 (R04754, EC 1.3.3.6, 1.3.8.7, 1.3.8.8). Catalysed by acyl-CoA oxidase: G5V58_24700; acyl-CoA dehydrogenase: G5V58_02175, G5V58_02330, G5V58_03215, G5V58_04880, G5V58_10700, G5V58_19010, G5V58_19105, G5V58_21885; long-chain-acyl-CoA dehydrogenase: G5V58_03050.
(14) trans-Dec-2-enoyl-CoA <=> (S)-Hydroxydecanoyl-CoA. (S)-Hydroxydecanoyl-CoA <=> trans-Dec-2-enoyl-CoA + H2O (R04744, EC 4.2.1.17). Catalysed by enoyl-CoA hydratase: G5V58_14230, G5V58_15160.
(15) (S)-Hydroxydecanoyl-CoA <=> 3-Oxodecanoyl-CoA. Reaction R04743.
(16) 3-Oxodecanoyl-CoA <=> Octanoyl-CoA + Acetyl-CoA. Octanoyl-CoA + Acetyl-CoA <=> CoA + 3-Oxodecanoyl-CoA (R03778, EC 2.3.1.16). Catalysed by acetyl-CoA acyltransferase: G5V58_09840, G5V58_09910, G5V58_19080, G5V58_19185, G5V58_22635.
(17) Octanoyl-CoA => trans-Oct-2-enoyl-CoA. Octanoyl-CoA + FAD <=> trans-Oct-2-enoyl-CoA + FADH2 (R03777, EC 1.3.3.6, 1.3.8.7, 1.3.8.8). Catalysed by acyl-CoA oxidase: G5V58_24700; acyl-CoA dehydrogenase: G5V58_02175, G5V58_02330, G5V58_03215, G5V58_04880, G5V58_10700, G5V58_19010, G5V58_19105, G5V58_21885; long-chain-acyl-CoA dehydrogenase: G5V58_03050.
(18) trans-Oct-2-enoyl-CoA <=> (S)-3-Hydroxyoctanoyl-CoA. (S)-3-Hydroxyoctanoyl-CoA <=> trans-Oct-2-enoyl-CoA + H2O (R04746, EC 4.2.1.17). Catalysed by enoyl-CoA hydratase: G5V58_14230, G5V58_15160.
(19) (S)-3-Hydroxyoctanoyl-CoA <=> 3-Oxooctanoyl-CoA. Reaction R04745.
(20) 3-Oxooctanoyl-CoA <=> Hexanoyl-CoA + Acetyl-CoA. Hexanoyl-CoA + Acetyl-CoA <=> CoA + 3-Oxooctanoyl-CoA (R04747, EC 2.3.1.16). Catalysed by acetyl-CoA acyltransferase: G5V58_09840, G5V58_09910, G5V58_19080, G5V58_19185, G5V58_22635.
(21) Hexanoyl-CoA => trans-Hex-2-enoyl-CoA. Hexanoyl-CoA + FAD <=> trans-Hex-2-enoyl-CoA + FADH2 (R04751, EC 1.3.3.6, 1.3.8.7, 1.3.8.8). Catalysed by acyl-CoA oxidase: G5V58_24700; acyl-CoA dehydrogenase: G5V58_02175, G5V58_02330, G5V58_03215, G5V58_04880, G5V58_10700, G5V58_19010, G5V58_19105, G5V58_21885; long-chain-acyl-CoA dehydrogenase: G5V58_03050.
(22) trans-Hex-2-enoyl-CoA <=> (S)-Hydroxyhexanoyl-CoA. (S)-Hydroxyhexanoyl-CoA <=> trans-Hex-2-enoyl-CoA + H2O (R04749, EC 4.2.1.17). Catalysed by enoyl-CoA hydratase: G5V58_14230, G5V58_15160.
(23) (S)-Hydroxyhexanoyl-CoA <=> 3-Oxohexanoyl-CoA. Reaction R04748.
(24) 3-Oxohexanoyl-CoA <=> Butanoyl-CoA + Acetyl-CoA. Acetyl-CoA + Butanoyl-CoA <=> CoA + 3-Oxohexanoyl-CoA (R01177, EC 2.3.1.16, 2.3.1.9). Catalysed by acetyl-CoA C-acetyltransferase: G5V58_04555, G5V58_09175, G5V58_09840, G5V58_09910, G5V58_09980, G5V58_14335, G5V58_19080, G5V58_22090; acetyl-CoA acyltransferase: G5V58_09840, G5V58_09910, G5V58_19080, G5V58_19185, G5V58_22635.
(25) Butanoyl-CoA <=> Crotonoyl-CoA. Butanoyl-CoA + FAD <=> FADH2 + Crotonoyl-CoA (R01175, EC 1.3.3.6, 1.3.8.7). Catalysed by acyl-CoA oxidase: G5V58_24700; acyl-CoA dehydrogenase: G5V58_02175, G5V58_02330, G5V58_03215, G5V58_04880, G5V58_10700, G5V58_19010, G5V58_19105, G5V58_21885.
(26) Crotonoyl-CoA <=> (S)-3-Hydroxybutanoyl-CoA. (S)-3-Hydroxybutanoyl-CoA <=> Crotonoyl-CoA + H2O (R03026, EC 4.2.1.17). Catalysed by enoyl-CoA hydratase: G5V58_14230, G5V58_15160.
(27) (S)-3-Hydroxybutanoyl-CoA <=> Acetoacetyl-CoA. Reaction R01975.
(28) Acetoacetyl-CoA <=> Acetyl-CoA. 2 Acetyl-CoA <=> CoA + Acetoacetyl-CoA (R00238, EC 2.3.1.16, 2.3.1.9). Catalysed by acetyl-CoA C-acetyltransferase: G5V58_04555, G5V58_09175, G5V58_09840, G5V58_09910, G5V58_09980, G5V58_14335, G5V58_19080, G5V58_22090; acetyl-CoA acyltransferase: G5V58_09840, G5V58_09910, G5V58_19080, G5V58_19185, G5V58_22635.

Fatty acid biosynthesis, initiation (module M00082, partly present):
(1) Acetyl-CoA => Malonyl-CoA. ATP + Acetyl-CoA + HCO3- <=> ADP + Orthophosphate + Malonyl-CoA (R00742, EC 6.4.1.2). Catalysed by acetyl-CoA/propionyl-CoA/long-chain acyl-CoA carboxylase, biotin carboxylase, biotin carboxyl carrier protein: G5V58_16035, G5V58_23430; acetyl-CoA/propionyl-CoA carboxylase carboxyl transferase subunit: G5V58_08295.
(2) Malonyl-CoA => Malonyl-[acyl-carrier protein]. Malonyl-CoA + Acyl-carrier protein <=> CoA + Malonyl-[acyl-carrier protein] (R01626, EC 2.3.1.39). Catalysed by [acyl-carrier-protein] S-malonyltransferase: G5V58_08315.
(3) From the substrate of step 1: Acetyl-CoA => Acetyl-[acyl-carrier protein]. Reaction R01624.
(4) Acetyl-[acyl-carrier protein] + Malonyl-[acyl-carrier protein] => Acetoacetyl-[acp]. Acetyl-[acyl-carrier protein] + Malonyl-[acyl-carrier protein] <=> Acetoacetyl-[acp] + CO2 + Acyl-carrier protein (R04355, EC 2.3.1.179). Catalysed by 3-oxoacyl-[acyl-carrier-protein] synthase II: fabF (G5V58_08300).

Further reactions:
Acetoacetyl-[acp] => (3R)-3-Hydroxybutanoyl-[acyl-carrier protein]. (3R)-3-Hydroxybutanoyl-[acyl-carrier protein] + NADP+ <=> Acetoacetyl-[acp] + NADPH + H+ (R04533, EC 1.1.1.100). Catalysed by 3-oxoacyl-[acyl-carrier protein] reductase: G5V58_03305, G5V58_03800, G5V58_03810, G5V58_09170, G5V58_09830, G5V58_10455, G5V58_10485, G5V58_10825, G5V58_12420, G5V58_13960, G5V58_25095.
Butyryl-[acp] + Malonyl-[acyl-carrier protein] => 3-Oxohexanoyl-[acp]. Butyryl-[acp] + Malonyl-[acyl-carrier protein] <=> 3-Oxohexanoyl-[acp] + CO2 + Acyl-carrier protein (R04952, EC 2.3.1.179). Catalysed by 3-oxoacyl-[acyl-carrier-protein] synthase II: fabF.
3-Oxohexanoyl-[acp] => (3R)-3-Hydroxyhexanoyl-[acyl-carrier protein]. (3R)-3-Hydroxyhexanoyl-[acyl-carrier protein] + NADP+ <=> 3-Oxohexanoyl-[acp] + NADPH + H+ (R04953, EC 1.1.1.100). Catalysed by 3-oxoacyl-[acyl-carrier protein] reductase: G5V58_03305, G5V58_03800, G5V58_03810, G5V58_09170, G5V58_09830, G5V58_10455, G5V58_10485, G5V58_10825, G5V58_12420, G5V58_13960, G5V58_25095.
Hexanoyl-[acp] + Malonyl-[acyl-carrier protein] => 3-Oxooctanoyl-[acp]. Hexanoyl-[acp] + Malonyl-[acyl-carrier protein] <=> 3-Oxooctanoyl-[acp] + CO2 + Acyl-carrier protein (R04957, EC 2.3.1.179). Catalysed by 3-oxoacyl-[acyl-carrier-protein] synthase II: fabF.
3-Oxooctanoyl-[acp] => (3R)-3-Hydroxyoctanoyl-[acyl-carrier protein]. (3R)-3-Hydroxyoctanoyl-[acyl-carrier protein] + NADP+ <=> 3-Oxooctanoyl-[acp] + NADPH + H+ (R04536, EC 1.1.1.100). Catalysed by 3-oxoacyl-[acyl-carrier protein] reductase: G5V58_03305, G5V58_03800, G5V58_03810, G5V58_09170, G5V58_09830, G5V58_10455, G5V58_10485, G5V58_10825, G5V58_12420, G5V58_13960, G5V58_25095.
Octanoyl-[acp] + Malonyl-[acyl-carrier protein] => 3-Oxodecanoyl-[acp]. Octanoyl-[acp] + Malonyl-[acyl-carrier protein] <=> 3-Oxodecanoyl-[acp] + CO2 + Acyl-carrier protein (R04960, EC 2.3.1.179). Catalysed by 3-oxoacyl-[acyl-carrier-protein] synthase II: fabF.
3-Oxodecanoyl-[acp] => (3R)-3-Hydroxydecanoyl-[acyl-carrier protein]. (3R)-3-Hydroxydecanoyl-[acyl-carrier protein] + NADP+ <=> 3-Oxodecanoyl-[acp] + NADPH (R04534, EC 1.1.1.100). Catalysed by 3-oxoacyl-[acyl-carrier protein] reductase: G5V58_03305, G5V58_03800, G5V58_03810, G5V58_09170, G5V58_09830, G5V58_10455, G5V58_10485, G5V58_10825, G5V58_12420, G5V58_13960, G5V58_25095.
Decanoyl-[acp] + Malonyl-[acyl-carrier protein] => 3-Oxododecanoyl-[acp]. Decanoyl-[acp] + Malonyl-[acyl-carrier protein] <=> 3-Oxododecanoyl-[acp] + CO2 + Acyl-carrier protein (R04963, EC 2.3.1.179). Catalysed by 3-oxoacyl-[acyl-carrier-protein] synthase II: fabF.
3-Oxododecanoyl-[acp] => (3R)-3-Hydroxydodecanoyl-[acyl-carrier protein]. (3R)-3-Hydroxydodecanoyl-[acyl-carrier protein] + NADP+ <=> 3-Oxododecanoyl-[acp] + NADPH + H+ (R04964, EC 1.1.1.100). Catalysed by 3-oxoacyl-[acyl-carrier protein] reductase: G5V58_03305, G5V58_03800, G5V58_03810, G5V58_09170, G5V58_09830, G5V58_10455, G5V58_10485, G5V58_10825, G5V58_12420, G5V58_13960, G5V58_25095.
Dodecanoyl-[acyl-carrier protein] + Malonyl-[acyl-carrier protein] => 3-Oxotetradecanoyl-[acp]. Dodecanoyl-[acyl-carrier protein] + Malonyl-[acyl-carrier protein] <=> 3-Oxotetradecanoyl-[acp] + CO2 + Acyl-carrier protein (R04726, EC 2.3.1.179). Catalysed by 3-oxoacyl-[acyl-carrier-protein] synthase II: fabF.
3-Oxotetradecanoyl-[acp] => (3R)-3-Hydroxytetradecanoyl-[acyl-carrier protein]. (3R)-3-Hydroxytetradecanoyl-[acyl-carrier protein] + NADP+ <=> 3-Oxotetradecanoyl-[acp] + NADPH + H+ (R04566, EC 1.1.1.100). Catalysed by 3-oxoacyl-[acyl-carrier protein] reductase: G5V58_03305, G5V58_03800, G5V58_03810, G5V58_09170, G5V58_09830, G5V58_10455, G5V58_10485, G5V58_10825, G5V58_12420, G5V58_13960, G5V58_25095.
Tetradecanoyl-[acp] + Malonyl-[acyl-carrier protein] => 3-Oxohexadecanoyl-[acp]. Tetradecanoyl-[acp] + Malonyl-[acyl-carrier protein] <=> 3-Oxohexadecanoyl-[acp] + CO2 + Acyl-carrier protein (R04968, EC 2.3.1.179). Catalysed by 3-oxoacyl-[acyl-carrier-protein] synthase II: fabF.
3-Oxohexadecanoyl-[acp] => (3R)-3-Hydroxypalmitoyl-[acyl-carrier protein]. (3R)-3-Hydroxypalmitoyl-[acyl-carrier protein] + NADP+ <=> 3-Oxohexadecanoyl-[acp] + NADPH + H+ (R04543, EC 1.1.1.100). Catalysed by 3-oxoacyl-[acyl-carrier protein] reductase: G5V58_03305, G5V58_03800, G5V58_03810, G5V58_09170, G5V58_09830, G5V58_10455, G5V58_10485, G5V58_10825, G5V58_12420, G5V58_13960, G5V58_25095.
(6Z,9Z,12Z,15Z,18Z,21Z)-Tetracosahexaenoyl-CoA => (2E,6Z,9Z,12Z,15Z,18Z,21Z)-Tetracosaheptaenoyl-CoA. (6Z,9Z,12Z,15Z,18Z,21Z)-Tetracosahexaenoyl-CoA + Oxygen <=> (2E,6Z,9Z,12Z,15Z,18Z,21Z)-Tetracosaheptaenoyl-CoA + Hydrogen peroxide (R07934, EC 1.3.3.6). Catalysed by acyl-CoA oxidase: G5V58_24700.
(6Z,9Z,12Z,15Z,18Z)-Tetracosapentaenoyl-CoA => (2E,6Z,9Z,12Z,15Z,18Z)-Tetracosahexaenoyl-CoA. (6Z,9Z,12Z,15Z,18Z)-Tetracosapentaenoyl-CoA + Oxygen <=> (2E,6Z,9Z,12Z,15Z,18Z)-Tetracosahexaenoyl-CoA + Hydrogen peroxide (R07950, EC 1.3.3.6). Catalysed by acyl-CoA oxidase: G5V58_24700.
Hexadecanoic acid => Palmitoyl-CoA. ATP + Hexadecanoic acid + CoA <=> AMP + Palmitoyl-CoA + Diphosphate (R01280, EC 6.2.1.3). Catalysed by long-chain-fatty-acid---CoA ligase: G5V58_06905, G5V58_07585, G5V58_07915, G5V58_19960, G5V58_24530, G5V58_24750.
Hexadecanoyl-[acp] => 3-Oxostearoyl-[acp]. Hexadecanoyl-[acp] + Malonyl-[acyl-carrier protein] <=> 3-Oxostearoyl-[acp] + Acyl-carrier protein + CO2 (R07762, EC 2.3.1.179). Catalysed by 3-oxoacyl-[acyl-carrier-protein] synthase II: fabF.
3-Oxostearoyl-[acp] => (3R)-3-Hydroxyoctadecanoyl-[acyl-carrier protein]. 3-Oxostearoyl-[acp] + NADPH + H+ <=> (3R)-3-Hydroxyoctadecanoyl-[acyl-carrier protein] + NADP+ (R07763, EC 1.1.1.100). Catalysed by 3-oxoacyl-[acyl-carrier protein] reductase: G5V58_03305, G5V58_03800, G5V58_03810, G5V58_09170, G5V58_09830, G5V58_10455, G5V58_10485, G5V58_10825, G5V58_12420, G5V58_13960, G5V58_25095.

Modules complete in this genome:
beta-Oxidation, acyl-CoA synthesis (M00086)

Related pathways:
Citrate cycle (TCA cycle)
